Shigella boydii CDC 3083-94_GCF_000020185.1.seed (wupeng1998/PEAR): Valine, leucine and isoleucine biosynthesis
Organism: Shigella boydii
12 reactions and 12 genes.
The model file names no subsystems; reactions are grouped by the subsystem or pathway that their identifiers have in BiGG, VMH, KEGG or MetaCyc, so a group may be only a fragment of its pathway.

reaction | equation | compartment | EC | gene rule | PMID
rxn03435_c0: (R)-2,3-Dihydroxy-3-methylpentanoate:NADP+ oxidoreductase (isomerizing) | NADP + 2,3-Dihydroxy-3-methylvalerate <-> NADPH + H+ + (R)-3-Hydroxy-3-methyl-2-oxopentanoate | cytosol | 1.1.1.86 | WP_001295253.1 | -
rxn00904_c0: L-Valine:pyruvate aminotransferase | Pyruvate + L-Valine <-> L-Alanine + 3-Methyl-2-oxobutanoate | cytosol | 2.6.1.66 | WP_000144361.1 | -
rxn00902_c0: acetyl-CoA:3-methyl-2-oxobutanoate C-acetyltransferase (thioester-hydrolysing, carboxymethyl-forming) | H2O + Acetyl-CoA + 3-Methyl-2-oxobutanoate -> CoA + H+ + 2-Isopropylmalate | cytosol | 2.3.3.13, 4.1.3.12 | WP_000082846.1 | -
rxn02789_c0: 2-Isopropylmalate hydro-lyase | 2-Isopropylmalate <-> H2O + 2-Isopropylmaleate | cytosol | 4.2.1.33 | WP_000818228.1 or (WP_000818228.1 and WP_001140652.1) or WP_001140652.1 | -
rxn02811_c0: 3-Isopropylmalate hydro-lyase | 3-Isopropylmalate <-> H2O + 2-Isopropylmaleate | cytosol | 4.2.1.33 | WP_000818228.1 or (WP_000818228.1 and WP_001140652.1) or WP_001140652.1 | -
rxn03062_c0: 3-Isopropylmalate:NAD+ oxidoreductase | NAD + 3-Isopropylmalate <-> NADH + H+ + 2-isopropyl-3-oxosuccinate | cytosol | 1.1.1.85 | WP_000042363.1 | -
rxn01208_c0: 2-Oxo-4-methyl-3-carboxypentanoate decarboxylation | H+ + 2-isopropyl-3-oxosuccinate -> CO2 + 4MOP | cytosol | - | - | -
rxn03437_c0: (R)-2,3-Dihydroxy-3-methylpentanoate hydro-lyase | 2,3-Dihydroxy-3-methylvalerate -> H2O + 3MOP | cytosol | 4.2.1.9 | WP_001127401.1 | -
rxn00735_c0: (2R,3S)-3-methylmalate:NAD+ oxidoreductase | NADH + CO2 + 2-Oxobutyrate <-> NAD + D-erythro-3-Methylmalate | cytosol | 1.1.1.85 | WP_000042363.1 | -
rxn03068_c0: (R)-2,3-Dihydroxy-3-methylbutanoate:NADP+ oxidoreductase (isomerizing) | NADP + 2,3-Dihydroxy-isovalerate <-> NADPH + H+ + 2-Oxo-3-hydroxyisovalerate | cytosol | 1.1.1.86 | WP_001295253.1 | -
rxn08043_c0: pyruvate:2-oxobutanoate acetaldehydetransferase (decarboxylating) | Pyruvate + H+ + 2-Oxobutyrate -> CO2 + 2-Aceto-2-hydroxybutanoate | cytosol | 2.2.1.6 | WP_001181714.1 or WP_000983255.1 or WP_001355663.1 or WP_000168480.1 or WP_001012626.1 | -
rxn03436_c0: (S)-2-Aceto-2-hydroxybutanoate:NADP+ oxidoreductase (isomerizing) | 2-Aceto-2-hydroxybutanoate -> (R)-3-Hydroxy-3-methyl-2-oxopentanoate | cytosol | 1.1.1.86, 5.4.99.3 | - | -